Organism: Homo sapiens
Category: Metabolite Pathway / Metabolic

## Steps
1. NADH + Dihydroxyacetone phosphate + Hydrogen Ion => NAD + Glycerol 3-phosphate; catalysed by Glycerol-3-phosphate dehydrogenase [NAD(+)], cytoplasmic (GPD1)
2. Myristoleoyl-CoA + Glycerol 3-phosphate => Coenzyme A + LPA(14:1(9Z)/0:0); catalysed by Glycerol-3-phosphate acyltransferase 1, mitochondrial (GPAM)
3. LPA(14:1(9Z)/0:0) + Tetradecanoyl-CoA => Coenzyme A + PA(14:1(9Z)/14:0); catalysed by 1-acyl-sn-glycerol-3-phosphate acyltransferase alpha (AGPAT1)
4. Water + PA(14:1(9Z)/14:0) => DG(14:1(9Z)/14:0/0:0) + Phosphate; catalysed by Phosphatidate phosphatase LPIN1 (LPIN1)
5. DG(14:1(9Z)/14:0/0:0) + Stearidonoyl-CoA => Coenzyme A + TG(14:1(9Z)/14:0/18:4(6Z,9Z,12Z,15Z)); catalysed by Diacylglycerol O-acyltransferase 1 (DGAT1)

## Linked pathways
Glycolysis via Dihydroxyacetone phosphate

## Proteins
Glycerol-3-phosphate acyltransferase 1, mitochondrial (GPAM, Q9HCL2); Glycerol-3-phosphate dehydrogenase [NAD(+)], cytoplasmic (GPD1, P21695); 1-acyl-sn-glycerol-3-phosphate acyltransferase alpha (AGPAT1, Q99943); Diacylglycerol O-acyltransferase 1 (DGAT1, O75907); Phosphatidate phosphatase LPIN1 (LPIN1, Q14693)

## Metabolites
Coenzyme A; DG(14:1(9Z)/14:0/0:0); Dihydroxyacetone phosphate; Glycerol 3-phosphate; Hydrogen Ion; LPA(14:1(9Z)/0:0); Myristoleoyl-CoA; NAD; NADH; PA(14:1(9Z)/14:0); Phosphate; Stearidonoyl-CoA; TG(14:1(9Z)/14:0/18:4(6Z,9Z,12Z,15Z)); Tetradecanoyl-CoA; Water

## Summary
A triglyceride (TG, triacylglycerol, TAG, or triacylglyceride) is an ester derived from glycerol and three fatty acids. Triglycerides are the main constituents of body fat in humans and other animals, as well as vegetable fat. They are also present in the blood to enable the bidirectional transference of adipose fat and blood glucose from the liver, and are a major component of human skin oils. (Wikipedia) De novo biosynthesis of triglycerides is also known as the phosphatidic acid pathway, and it is mainly associated with the liver and adipose tissue. All membrane-localized enzymes are coloured dark green in the image. First, dihydroxyacetone phosphate (or glycerone phosphate) from glycolysis is used by the cytosolic enzyme glycerol-3-phosphate dehydrogenase [NAD(+)] to synthesize sn-glycerol 3-phosphate. Second, the mitochondrial outer membrane enzyme glycerol-3-phosphate acyltransferase esterifies an acyl-group to the sn-1 position of sn-glycerol 3-phosphate to form 1-acyl-sn-glycerol 3-phosphate (lysophosphatidic acid or LPA). The next three steps are localized to the endoplasmic reticulum membrane. The enzyme 1-acyl-sn-glycerol-3-phosphate acyltransferase converts LPA into phosphatidic acid (1,2-diacyl-sn-glycerol 3-phosphate) by esterifying an acyl-group to the sn-2 position of the glycerol backbone. Next, magnesium-dependent phosphatidate phosphatase catalyzes the conversion of phosphatidic acid into diacylglycerol. Last, the enzyme diacylglycerol O-acyltransferase synthesizes triacylglycerol from diacylglycerol and a fatty acyl-CoA.

## References
PMID 18238778, PMID 21873652, PMID 16214399, PMID 8944226, PMID 24549054, PMID 7772607, PMID 14702039, PMID 17974005

Pathway: De Novo Triacylglycerol Biosynthesis TG(14:1(9Z)/14:0/18:4(6Z,9Z,12Z,15Z)) (SMP0020654, PW021529)